protein (wtscott31/megasphaera-mjr8396c-gem): Reactions with no subsystem (part 2 of 2)
Organism: Bifidobacterium adolescentis
362 reactions and 60 genes.

163. L-rhamnose transport via proton symport
   H+ [extracellular space] + L-Rhamnose [extracellular space] <-> H+ [cytosol] + L-Rhamnose [cytosol]
   Genes: WP_003810667.1 or WP_038444674.1

164. salicin transport via PEP:Pyr PTS
   Phosphoenolpyruvate [cytosol] + Salicin [extracellular space] -> Pyruvate [cytosol] + Salicin-6P [cytosol]

165. D-serine transport via proton symport, EC 2.A.3.1.-
   H+ [extracellular space] + D-Serine [extracellular space] <-> H+ [cytosol] + D-Serine [cytosol]
   Genes: WP_038443835.1 or WP_038443851.1

166. L-tryptophan transport in via proton symport, EC 2.A.3.1.-
   H+ [extracellular space] + L-Tryptophan [extracellular space] <-> H+ [cytosol] + L-Tryptophan [cytosol]
   Genes: WP_021913585.1 or WP_038443835.1 or WP_038443851.1 or WP_238549528.1

167. Adonitol transport in via proton symport
   H+ [extracellular space] + Ribitol [extracellular space] <-> H+ [cytosol] + Ribitol [cytosol]
   Genes: WP_038444073.1

168. L-alanine transport via ABC system (periplasm), EC 3.6.3.22
   H2O [cytosol] + ATP [cytosol] + L-Alanine [extracellular space] -> Phosphate [cytosol] + H+ [cytosol] + ADP [cytosol] + L-Alanine [cytosol]
   Genes: WP_003808517.1 or WP_003808719.1 or WP_011742907.1 or WP_021913646.1 or WP_148304143.1 or WP_172620212.1

169. D-lactate transport via proton symport (periplasm)
   H+ [extracellular space] + D-Lactate [extracellular space] <-> H+ [cytosol] + D-Lactate [cytosol]
   Genes: WP_003810106.1

170. transport of d-lactate [extraorganism-cytosol](secondary symport)
   H+ [extracellular space] + D-Lactate [periplasm] <-> H+ [cytosol] + D-Lactate [cytosol]
   Genes: WP_003810106.1

171. Fructose transport via PEP:Pyr PTS (f6p generating) (periplasm)
   Phosphoenolpyruvate [cytosol] + D-Fructose [extracellular space] -> Pyruvate [cytosol] + D-fructose-6-phosphate [cytosol]
   Genes: WP_035010276.1 or WP_038444106.1

172. Mercury (Hg+2) ABC transporter (periplasm)
   H2O [cytosol] + ATP [cytosol] + Hg2+ [cytosol] -> Phosphate [cytosol] + H+ [cytosol] + ADP [cytosol] + Hg2+ [extracellular space]
   Genes: WP_038445502.1

173. L-idonate transport via proton symport, reversible (periplasm), EC 3.6.3.-
   H+ [extracellular space] + L-Idonate [extracellular space] <-> H+ [cytosol] + L-Idonate [cytosol]
   Genes: WP_011742728.1

174. K(+)-importing ATPase, EC 3.6.3.10, 3.6.3.12, 7.2.2.d
   H2O [cytosol] + ATP [cytosol] + K+ [extracellular space] -> Phosphate [cytosol] + H+ [cytosol] + ADP [cytosol] + K+ [cytosol]
   Genes: WP_038445239.1

175. maltotetraose transport via ABC system (periplasm), EC 3.6.3.18, 7.5.2.1
   H2O [cytosol] + ATP [cytosol] + Maltotetraose [extracellular space] -> Phosphate [cytosol] + H+ [cytosol] + ADP [cytosol] + Maltotetraose [cytosol]
   Genes: WP_003806539.1 or WP_003811270.1 or WP_033499359.1 or WP_143238901.1

176. Mg2+-importing ATPase, EC 3.6.3.2, 7.2.2.m
   H2O [cytosol] + ATP [cytosol] + Mg [extracellular space] -> Phosphate [cytosol] + H+ [cytosol] + ADP [cytosol] + Mg [cytosol]
   Genes: WP_038445239.1

177. sucrose transport in via proton symport
   H+ [extracellular space] + Sucrose [extracellular space] <-> H+ [cytosol] + Sucrose [cytosol]

178. maltose transport in via proton symport
   Maltose [extracellular space] + H+ [extracellular space] <-> H+ [cytosol] + Maltose [cytosol]
   Genes: WP_003806539.1 or WP_033499359.1

179. D-fructose transport in via proton symport
   H+ [extracellular space] + D-Fructose [extracellular space] <-> H+ [cytosol] + D-Fructose [cytosol]

180. Succinate transport via ABC system
   H2O [cytosol] + ATP [cytosol] + Succinate [extracellular space] -> Phosphate [cytosol] + H+ [cytosol] + ADP [cytosol] + Succinate [cytosol]
   Genes: WP_038444315.1

181. Lead (Pb+2) ABC transporter
   H2O [cytosol] + ATP [cytosol] + Pb [cytosol] -> Phosphate [cytosol] + H+ [cytosol] + ADP [cytosol] + Pb [extracellular space]
   Genes: WP_038445502.1

182. H+/K+ gastric/non-gastric P-ATPase and ABC ATPase
   H2O [cytosol] + ATP [cytosol] + K+ [extracellular space] -> Phosphate [cytosol] + ADP [cytosol] + H+ [extracellular space] + K+ [cytosol]
   Genes: WP_038445239.1

183. Na+/K+-exchanging ATPase
   H2O [cytosol] + ATP [cytosol] + Na+ [cytosol] + K+ [extracellular space] -> Phosphate [cytosol] + H+ [cytosol] + ADP [cytosol] + Na+ [extracellular space] + K+ [cytosol]
   Genes: WP_038445239.1

184. potassium sodium antiporter
   Na+ [extracellular space] + K+ [cytosol] <-> Na+ [cytosol] + K+ [extracellular space]
   Genes: WP_003811184.1 or WP_021913916.1 or WP_038443882.1

185. L-arabinose transport via ABC system
   H2O [cytosol] + ATP [cytosol] + D-Arabinose [extracellular space] -> Phosphate [cytosol] + H+ [cytosol] + ADP [cytosol] + D-Arabinose [cytosol]
   Genes: WP_003806539.1 or WP_033499359.1

186. D-Arabinose transport via proton symport
   H+ [extracellular space] + D-Arabinose [extracellular space] <-> H+ [cytosol] + D-Arabinose [cytosol]
   Genes: WP_003811204.1 or WP_038444115.1

187. CoA transporter
   CoA [extracellular space] <-> CoA [cytosol]
   Genes: WP_038444429.1

188. ATP phosphohydrolase (polar-amino-acid-importing), EC 3.6.3.21
   H2O [cytosol] + ATP [cytosol] + Glycine [extracellular space] -> Phosphate [cytosol] + H+ [cytosol] + ADP [cytosol] + Glycine [cytosol]
   Genes: WP_038443800.1 or WP_038443802.1

189. ATP phosphohydrolase (polar-amino-acid-importing), EC 3.6.3.21
   H2O [cytosol] + ATP [cytosol] + L-Serine [extracellular space] -> Phosphate [cytosol] + H+ [cytosol] + ADP [cytosol] + L-Serine [cytosol]
   Genes: WP_003808517.1 or WP_003808719.1 or WP_011742907.1 or WP_021913646.1 or WP_148304143.1 or WP_172620212.1

190. rxn11140
   H2O [cytosol] + ATP [cytosol] + Maltodextrin [extracellular space] -> Phosphate [cytosol] + H+ [cytosol] + ADP [cytosol] + Maltodextrin [cytosol]
   Genes: WP_003806539.1

191. rxn11334
   H+ [extracellular space] + Nicotinamide [extracellular space] <-> H+ [cytosol] + Nicotinamide [cytosol]
   Genes: WP_035011071.1

192. Nicotinamide amidohydrolase, EC 3.5.1.19
   H2O + Nicotinamide -> NH3 + Niacin  (cytosol)

193. transport of lactate [extraorganism-cytosol](secondary symport)
   H+ [extracellular space] + L-Lactate [periplasm] <-> H+ [cytosol] + L-Lactate [cytosol]
   Genes: WP_003810106.1

194. L-lactate reversible transport via proton symport
   H+ [extracellular space] + L-Lactate [extracellular space] <-> H+ [cytosol] + L-Lactate [cytosol]
   Genes: WP_003810106.1

195. L-lactate transport out via proton antiport
   L-Lactate [cytosol] + H+ [extracellular space] -> H+ [cytosol] + L-Lactate [extracellular space]
   Genes: WP_003810106.1

196. transport of l-tyrosine [extraorganism-cytosol](secondary symport)
   H+ [extracellular space] + L-Tyrosine [periplasm] <-> H+ [cytosol] + L-Tyrosine [cytosol]
   Genes: WP_021913585.1 or WP_038443835.1 or WP_038443851.1 or WP_238549528.1

197. TYRt6, EC 2.A.3.1.-
   H+ [extracellular space] + L-Tyrosine [extracellular space] <-> H+ [cytosol] + L-Tyrosine [cytosol]
   Genes: WP_021913585.1 or WP_038443835.1 or WP_038443851.1 or WP_238549528.1

198. L-tyrosine transport in via proton antiport (vacuolar)
   L-Tyrosine [cytosol] + H+ [extracellular space] -> H+ [cytosol] + L-Tyrosine [extracellular space]
   Genes: WP_021913585.1 or WP_038443835.1 or WP_038443851.1 or WP_238549528.1

199. transport of fe+2 [extraorganism-cytosol](secondary symport)
   H+ [extracellular space] + Fe2+ [periplasm] -> H+ [cytosol] + Fe2+ [cytosol]

200. Transport of Fe2+
   H+ [extracellular space] + Fe2+ [extracellular space] <-> H+ [cytosol] + Fe2+ [cytosol]

201. iron (Fe+2) transport out via proton antiport (periplasm)
   H+ [extracellular space] + Fe2+ [cytosol] -> H+ [cytosol] + Fe2+ [extracellular space]

202. iron (II) transport via ABC system
   H2O [cytosol] + ATP [cytosol] + Fe2+ [extracellular space] -> Phosphate [cytosol] + H+ [cytosol] + ADP [cytosol] + Fe2+ [cytosol]
   Genes: WP_038444315.1 or WP_038445502.1

203. Glycerol transport via proton symport
   H+ [extracellular space] + Glycerol [extracellular space] -> H+ [cytosol] + Glycerol [cytosol]

204. Xylitol transport via proton symport
   H+ [extracellular space] + Xylitol [extracellular space] <-> H+ [cytosol] + Xylitol [cytosol]
   Genes: WP_003811204.1

205. Taurine transport via proton symport
   Taurine [extracellular space] + H+ [extracellular space] <-> H+ [cytosol] + Taurine [cytosol]
   Genes: WP_011742628.1

206. Mannitol transport via proton symport
   H+ [extracellular space] + D-Mannitol [extracellular space] <-> H+ [cytosol] + D-Mannitol [cytosol]
   Genes: WP_003811204.1

207. NADP transporter
   NADP [cytosol] <-> NADP [extracellular space]
   Genes: WP_003809448.1 or WP_035011071.1

208. NADH-Ubiquinone Oxidoreductase (Na+ translocating)
   H+ [cytosol] + NADH [cytosol] + 2 Na+ [cytosol] + Ubiquinone-8 [cytosol] -> NAD [cytosol] + 2 Na+ [extracellular space] + Ubiquinol-8 [cytosol]
   Genes: WP_011742628.1 or WP_038443882.1

209. 4-Aminobutyrate transport via ABC system
   H2O [cytosol] + ATP [cytosol] + GABA [extracellular space] -> Phosphate [cytosol] + H+ [cytosol] + ADP [cytosol] + GABA [cytosol]
   Genes: WP_003806539.1 or WP_033499359.1

210. D-mannose transport via ABC system
   H2O [cytosol] + ATP [cytosol] + D-Mannose [extracellular space] -> Phosphate [cytosol] + H+ [cytosol] + ADP [cytosol] + D-Mannose [cytosol]
   Genes: WP_003806539.1

211. D-mannitol transport via ABC system
   H2O [cytosol] + ATP [cytosol] + D-Mannitol [extracellular space] -> Phosphate [cytosol] + H+ [cytosol] + ADP [cytosol] + D-Mannitol [cytosol]
   Genes: WP_003806539.1 or WP_033499359.1

212. H2Ot5
   H2O [extracellular space] <-> H2O [cytosol]

213. CO2 transporter via diffusion
   CO2 [extracellular space] <-> CO2 [cytosol]

214. O2 transport via diffusion
   O2 [extracellular space] <-> O2 [cytosol]

215. 5-Methylthio-D-ribose transport in/out via proton symport
   H+ [extracellular space] + 5-Methylthio-D-ribose [extracellular space] <-> H+ [cytosol] + 5-Methylthio-D-ribose [cytosol]

216. propionate transp or t in via proton symp or t, EC 2.A.20.-.-
   H+ [extracellular space] + Propionate [extracellular space] <-> H+ [cytosol] + Propionate [cytosol]

217. Urea transport via facilitate diffusion
   Urea [extracellular space] <-> Urea [cytosol]

218. (R)-Propane-1,2-diol transport via diffusion (extracellular to periplasm)
   (R)-1,2-Propanediol [cytosol] <-> (R)-1,2-Propanediol [extracellular space]

219. (S)-Propane-1,2-diol transport via diffusion (extracellular to periplasm)
   1,2-Propanediol [cytosol] <-> 1,2-Propanediol [extracellular space]

220. Cyanide transport via diffusion (extracellular to periplasm)
   HCN [cytosol] <-> HCN [extracellular space]

221. Dimethyl sulfoxide transport via diffusion (extracellular to periplasm)
   DMSO [cytosol] <-> DMSO [extracellular space]

222. Dimethyl sulfide transport via diffusion (extracellular to periplasm)
   Methyl sulfide [cytosol] <-> Methyl sulfide [extracellular space]

223. ethanol transport via diffusion (extracellular to periplasm)
   Ethanol [cytosol] <-> Ethanol [extracellular space]

224. Glyceraldehyde transport via diffusion (extracellular to periplasm)
   D-Glyceraldehyde [cytosol] <-> D-Glyceraldehyde [extracellular space]

225. hydrogen peroxide transport via diffusion (external)
   H2O2 [cytosol] <-> H2O2 [extracellular space]

226. h2s transport (periplasm)
   H+ [cytosol] + H2S [cytosol] <-> H+ [extracellular space] + H2S [extracellular space]

227. hydrogen transport via diffusion (extracellular to periplasm)
   H2 [cytosol] <-> H2 [extracellular space]

228. Indole transport via diffusion (extracellular to periplasm)
   indol [cytosol] <-> indol [extracellular space]

229. molybdate transport via diffusion (extracellular to periplasm)
   Molybdate [cytosol] <-> Molybdate [extracellular space]

230. nitrious oxide transport via diffusion (extracellular to periplasm)
   Nitrous oxide [cytosol] <-> Nitrous oxide [extracellular space]

231. nitric oxide transport via diffusion (extracellular to periplasm)
   NO [cytosol] <-> NO [extracellular space]

232. propanal transport via diffusion (extracellular to periplasm)
   Propanal [cytosol] <-> Propanal [extracellular space]

233. Trimethylamine N-oxide transport via diffusion (extracellular to periplasm)
   (CH3)3NO [cytosol] <-> (CH3)3NO [extracellular space]

234. Methanethiol Transport
   MTTL [extracellular space] <-> MTTL [cytosol]

235. Methane Transport
   Methane [extracellular space] <-> Methane [cytosol]

236. CO transporter via diffusion
   H+ [extracellular space] + CO [cytosol] <-> H+ [cytosol] + CO [extracellular space]

237. Methanol diffusion
   Methanol [extracellular space] <-> Methanol [cytosol]

238. methanol:NAD+ oxidoreductase, EC 1.1.1.244
   NAD + Methanol <-> H+ + NADH + Formaldehyde  (cytosol)

239. formaldehyde transport via diffusion (extracellular to periplasm)
   Formaldehyde [cytosol] <-> Formaldehyde [extracellular space]

240. Nitrogen exchange, diffusion
   N2 [extracellular space] <-> N2 [cytosol]

241. Ex16
   hn [extracellular space] <-> hn [cytosol]

242. TrnRxn_cpd03662
   n-Butanol [cytosol] <-> n-Butanol [extracellular space]

243. Acetone diffusion
   Acetone [cytosol] <-> Acetone [extracellular space]

244. rxn90023_c0
   1,3-Propanediol [cytosol] <-> 1,3-Propanediol [extracellular space]

245. skatole diffusion
   Skatole [extracellular space] <-> Skatole [cytosol]

246. carbonate hydro-lyase (carbon-dioxide-forming), EC 4.2.1.1
   H+ + H2CO3 <-> H2O + CO2  (cytosol)

247. Adenosine 3',5'-bisphosphate 3'-phosphohydrolase, EC 3.1.3.7
   H2O + Adenosine 3-5-bisphosphate -> Phosphate + AMP  (cytosol)

248. UDP-N-acetyl-D-glucosamine 2-epimerase, EC 5.1.3.14
   UDP-N-acetylglucosamine <-> UDP-N-acetyl-D-mannosamine  (cytosol)

249. L-arogenate hydro-lyase (decarboxylating; L-phenylalanine-forming), EC 4.2.1.51
   H+ + Pretyrosine -> H2O + CO2 + L-Phenylalanine  (cytosol)

250. glycolaldehyde:NAD+ oxidoreductase, EC 1.2.1.21
   H2O + NAD + Glycolaldehyde <-> 2 H+ + NADH + Glycolate  (cytosol)

251. Glycolate:NADP+ oxidoreductase, EC 1.1.1.26
   NADP + Glycolate <-> H+ + Glyoxalate + NADPH  (cytosol)

252. 4-methyl-2-oxopentanoate:NAD+ oxidoreductase (CoA-mehtylpropanoylating), EC 1.2.1.25
   NAD + CoA + 4MOP -> CO2 + NADH + Isovaleryl-CoA  (cytosol)

253. b-ketoacyl synthetase (Iso-C17:0)
   17 H+ + 12 NADPH + 6 Malonyl-CoA + Isovaleryl-CoA -> 5 H2O + 6 CO2 + 12 NADP + 7 CoA + fa11  (cytosol)

254. Dimethylallyl-diphosphate:isopentenyl-diphosphate, EC 2.5.1.1
   Isopentenyldiphosphate + DMAPP <-> PPi + H+ + Geranyldiphosphate  (cytosol)

255. Geranyl-diphosphate:isopentenyl-diphosphate geranyltrans-transferase, EC 2.5.1.10
   Isopentenyldiphosphate + Geranyldiphosphate -> PPi + H+ + Farnesyldiphosphate  (cytosol)

256. (2E,6E)-farnesyl-diphosphate:isopentenyl-diphosphate farnesyltranstransferase (adding 5 isopentenyl units), EC 2.5.1.90
   5 Isopentenyldiphosphate + Farnesyldiphosphate -> 5 PPi + 5 H+ + Farnesylfarnesylgeraniol  (cytosol)

257. 1,4-dihydroxy-2-naphthoate octaprenyltransferase, EC 2.5.1.74
   1-4-Dihydroxy-2-naphthoate + Farnesylfarnesylgeraniol -> PPi + CO2 + 2-Demethylmenaquinol 8  (cytosol)

258. S-adenosylmethione:2-demthylmenaquinole methyltransferase (menaquinone 8), EC 2.1.1.163
   S-Adenosyl-L-methionine + 2-Demethylmenaquinol 8 -> H+ + S-Adenosyl-homocysteine + Menaquinol 8  (cytosol)

259. Undecaprenyl diphosphate synthase, EC 2.5.1.31
   8 Isopentenyldiphosphate + Farnesyldiphosphate -> 8 PPi + 8 H+ + Bactoprenyl diphosphate  (cytosol)

260. Z-farnesyl diphosphate synthase, EC 2.5.1.68
   H+ + Isopentenyldiphosphate + Geranyldiphosphate -> PPi + (2Z,6E)-Farnesyl diphosphate  (cytosol)

261. Chorismate pyruvatemutase, EC 5.4.99.5
   Chorismate -> Prephenate  (cytosol)

262. Prephenate:NAD+ oxidoreductase(decarboxylating), EC 1.3.1.12
   NAD + Prephenate -> CO2 + NADH + p-hydroxyphenylpyruvate  (cytosol)

263. Chorismate hydroxymutase, EC 5.4.4.2, 5.4.99.6
   Chorismate <-> Isochorismate  (cytosol)

264. 2-succinyl-6-hydroxy-2,4-cyclohexadiene-1-carboxylate synthase
   Isochorismate + 4-Oxobutanoate -> Pyruvate + SHCHC  (cytosol)

265. (1R,6R)-6-hydroxy-2-succinylcyclohexa-2,4-diene-1-carboxylate hydrolyase (2-succinylbenzoate-forming), EC 4.2.1.113
   SHCHC -> H2O + Succinylbenzoate  (cytosol)

266. O-Succinylbenzoate:CoA ligase (AMP-forming), EC 6.2.1.26
   ATP + CoA + Succinylbenzoate -> PPi + H+ + AMP + Succinylbenzoyl-CoA  (cytosol)

267. O-Succinylbenzoyl-CoA 1,4-dihydroxy-2-naphthoate-lyase, EC 4.1.3.36
   Succinylbenzoyl-CoA -> CoA + 1-4-Dihydroxy-2-naphthoate  (cytosol)

268. ATP:dTDP phosphotransferase, EC 2.7.4.6
   ATP + dTDP <-> ADP + TTP  (cytosol)

269. UDP-N-acetylmuramoyl-L-alanyl-D-glutamate:(L)-meso-2,6-diaminoheptanedioate gamma-ligase (ADP-forming), EC 6.3.2.13
   ATP + meso-2,6-Diaminopimelate + UDP-N-acetylmuramoyl-L-alanyl-D-glutamate -> Phosphate + H+ + ADP + UDP-N-acetylmuramoyl-L-alanyl-D-gamma-glutamyl-meso-2-6-diaminopimelate  (cytosol)

270. 3-Dehydroquinate hydro-lyase, EC 4.2.1.10
   5-Dehydroquinate -> H2O + 3-Dehydroshikimate  (cytosol)

271. shikimate:NAD+ 3-oxidoreductase, EC 1.1.1.282
   NAD + Shikimate <-> H+ + NADH + 3-Dehydroshikimate  (cytosol)

272. (S)-3-methyl-2-oxopentanoate:NAD+ 2-oxidoreductase (CoA-methylbutanoylating), EC 1.2.1.25
   NAD + CoA + 3MOP -> CO2 + NADH + 2-Methylbutyryl-CoA  (cytosol)

273. b-ketoacyl synthetase (Anteiso-C17:0)
   17 H+ + 12 NADPH + 6 Malonyl-CoA + 2-Methylbutyryl-CoA -> 5 H2O + 6 CO2 + 12 NADP + 7 CoA + fa12  (cytosol)

274. L-glutamate 5-semialdehyde dehydratase (spontaneous)
   L-Glutamate5-semialdehyde -> H2O + H+ + 1-Pyrroline-5-carboxylate  (cytosol)

275. L-Proline:NAD+ 5-oxidoreductase, EC 1.5.1.2
   2 H+ + NADH + 1-Pyrroline-5-carboxylate -> NAD + L-Proline  (cytosol)

276. Riboflavin permease
   Riboflavin [extracellular space] <-> Riboflavin [cytosol]

277. ATP:riboflavin 5'-phosphotransferase, EC 2.7.1.26
   ATP + Riboflavin -> H+ + ADP + FMN  (cytosol)

278. ATP:FMN adenylyltransferase, EC 2.7.7.2
   ATP + FMN <-> PPi + FAD  (cytosol)

279. Chloride/proton antiport
   H+ [cytosol] + 2 Cl- [extracellular space] <-> H+ [extracellular space] + 2 Cl- [cytosol]

280. Pantothenate sodium symporter (periplasm)
   Na+ [extracellular space] + PAN [extracellular space] <-> Na+ [cytosol] + PAN [cytosol]

281. Fatty acid biosynthesis (n-C18:0)
   23 H+ + 16 NADPH + Acetoacetyl-ACP + 7 Malonyl-acyl-carrierprotein- -> 8 H2O + 7 CO2 + 16 NADP + 7 ACP + Octadecanoyl-ACP  (cytosol)

282. succinate-semialdehyde:NADP+ oxidoreductase (CoA-acylating), EC 1.2.1.76
   H+ + NADPH + Succinyl-CoA <-> NADP + CoA + 4-Oxobutanoate  (cytosol)

283. methylene tetrahydrofolate reductase (bifurcating)
   2 NAD + 5-Methyltetrahydrofolate + 2 Reducedferredoxin <-> 2 NADH + 5-10-Methylenetetrahydrofolate + 2 Oxidizedferredoxin  (cytosol)

284. N-Acetyl-D-glucosamine-6-phosphate amidohydrolase, EC 3.5.1.25
   H2O + N-Acetyl-D-glucosamine 6-phosphate -> Acetate + D-Glucosamine phosphate  (cytosol)

285. N-Acetyl-D-glucosamine 1-phosphate 1,6-phosphomutase, EC 5.4.2.3
   N-Acetyl-D-glucosamine 6-phosphate <-> N-Acetyl-D-glucosamine1-phosphate  (cytosol)

286. Deoxyadenosine aminohydrolase, EC 3.5.4.4
   H2O + H+ + Deoxyadenosine -> NH3 + Deoxyinosine  (cytosol)

287. Indole-3-acetamide amidohydrolase, EC 3.5.1.4
   H2O + Indole-3-acetamide -> NH3 + Indoleacetate  (cytosol)

288. Inorganic phosphate transporter, EC 2.A.20.-.-
   Phosphate [extracellular space] + 2 H+ [extracellular space] <-> Phosphate [cytosol] + 2 H+ [cytosol]

289. trehalose transport in via proton symporter
   H+ [extracellular space] + TRHL [extracellular space] <-> H+ [cytosol] + TRHL [cytosol]

290. TRANS-RXNAVI-26716.ce
   GTP [cytosol] + H+ [extracellular space] -> H+ [cytosol] + GTP [extracellular space]

291. rxn03012, EC 3.5.99.-
   L-2-Amino-6-oxopimelate -> H2O + H+ + tetrahydrodipicolinate  (cytosol)

292. Methylmalonyl-CoA carboxy-lyase, EC 4.1.1.9
   Methylmalonyl-CoA -> CO2 + Propionyl-CoA  (cytosol)

293. dCTP aminohydrolase, EC 3.5.4.13
   H2O + H+ + dCTP -> NH3 + dUTP  (cytosol)

294. ATP:dUDP phosphotransferase, EC 2.7.4.6
   ATP + dUDP <-> ADP + dUTP  (cytosol)

295. Cellobiose transport via proton symport
   H+ [extracellular space] + CELB [extracellular space] <-> H+ [cytosol] + CELB [cytosol]

296. melibiose transport in via symport
   H+ [extracellular space] + Melibiose [extracellular space] <-> H+ [cytosol] + Melibiose [cytosol]

297. D-sorbitol transport in via proton symport
   H+ [extracellular space] + Sorbitol [extracellular space] <-> H+ [cytosol] + Sorbitol [cytosol]

298. malonyl-CoA carboxy-lyase (acetyl-CoA-forming), EC 4.1.1.9
   H+ + Malonyl-CoA -> CO2 + Acetyl-CoA  (cytosol)

299. Xanthine ion-coupled transport, EC 2.A.40.-.-
   H+ [extracellular space] + XAN [extracellular space] <-> H+ [cytosol] + XAN [cytosol]

300. Transport of citrate, extracellular, EC 2.A.1.6.-
   3 H+ [extracellular space] + Citrate [extracellular space] <-> 3 H+ [cytosol] + Citrate [cytosol]

301. INSt2r
   H+ [extracellular space] + Inosine [extracellular space] <-> H+ [cytosol] + Inosine [cytosol]

302. ADNt2r
   H+ [extracellular space] + Adenosine [extracellular space] <-> H+ [cytosol] + Adenosine [cytosol]

303. Adenosine aminohydrolase, EC 3.5.4.4
   H2O + H+ + Adenosine -> NH3 + Inosine  (cytosol)

304. NAD transport, nuclear through pores
   NAD [extracellular space] <-> NAD [cytosol]

305. CTP aminohydrolase, EC 3.5.4.13
   H2O + H+ + CTP -> NH3 + UTP  (cytosol)

306. UTP:alpha-D-glucose-1-phosphate uridylyltransferase, EC 2.7.7.64, 2.7.7.9
   Glucose-1-phosphate + UTP <-> PPi + UDP-glucose  (cytosol)

307. ATP:2-amino-4-hydroxy-6-hydroxymethyl-7,8-dihydropteridine 6'-pyrophosphotransferase, EC 2.7.6.3
   ATP + 6-hydroxymethyl dihydropterin -> H+ + AMP + 2-Amino-4-hydroxy-6-hydroxymethyl-7-8-dihydropteridinediphosphate  (cytosol)

308. Xanthosine transport via proton symport
   H+ [extracellular space] + Xanthosine [extracellular space] <-> H+ [cytosol] + Xanthosine [cytosol]

309. methylmalonyl-CoA carboxy-lyase, EC 4.1.1.9
   H+ + L-methylmalonyl-CoA -> CO2 + Propionyl-CoA  (cytosol)

310. Extracellular xylan degradation, EC 3.2.1.8
   49 H2O + Xylan-b-1-4-e0 -> 50 Xylan-b-1-4-e0  (extracellular space)

311. D-glucose:NADP+ 1-oxidoreductase, EC 1.1.1.119, 1.1.1.360
   NADP + ALPHA-D-GLUCOSE <-> H+ + NADPH + Gluconolactone  (cytosol)

312. gluconolactonase, EC 3.1.1.17
   H2O [cytosol] + Gluconolactone [cytosol] -> GLCN [cytosol] + H+ [extracellular space]

313. cytidine transport in via sodium symport
   Na+ [extracellular space] + Cytidine [extracellular space] <-> Cytidine [cytosol] + Na+ [cytosol]

314. zinc transport via ABC system, EC 3.A.1.15.-, 7.2.2.s
   H2O [cytosol] + ATP [cytosol] + Zn2+ [extracellular space] -> Phosphate [cytosol] + H+ [cytosol] + ADP [cytosol] + Zn2+ [cytosol]
   Genes: WP_038444152.1 or WP_038445502.1

315. Zn2+-exporting ATPase, EC 3.6.3.5, 7.2.2.j
   H2O [cytosol] + ATP [cytosol] + Zn2+ [cytosol] -> Phosphate [cytosol] + H+ [cytosol] + ADP [cytosol] + Zn2+ [extracellular space]
   Genes: WP_038444152.1 or WP_038445502.1

316. zinc (Zn+2) transport out via proton antiport (periplasm)
   Zn2+ [cytosol] + 2 H+ [extracellular space] <-> 2 H+ [cytosol] + Zn2+ [extracellular space]

317. ATP phosphohydrolase (polar-amino-acid-importing), EC 3.6.3.21
   H2O [cytosol] + ATP [cytosol] + L-Lysine [extracellular space] -> Phosphate [cytosol] + H+ [cytosol] + ADP [cytosol] + L-Lysine [cytosol]
   Genes: WP_003808719.1 or WP_021913646.1 or WP_172620212.1

318. L-lysine transport out via proton antiport reversible
   L-Lysine [cytosol] + H+ [extracellular space] -> H+ [cytosol] + L-Lysine [extracellular space]
   Genes: WP_021913585.1 or WP_038443835.1

319. Lysine transporter
   L-Lysine [extracellular space] + H+ [extracellular space] <-> H+ [cytosol] + L-Lysine [cytosol]
   Genes: WP_021913585.1 or WP_038443835.1

320. ATP phosphohydrolase (polar-amino-acid-importing), EC 3.6.3.21, 3.A.1.3.-
   H2O [cytosol] + ATP [cytosol] + L-Arginine [extracellular space] -> Phosphate [cytosol] + H+ [cytosol] + ADP [cytosol] + L-Arginine [cytosol]
   Genes: WP_003808719.1 or WP_021913646.1 or WP_172620212.1

321. Arginine symporter
   L-Arginine [extracellular space] + H+ [extracellular space] <-> H+ [cytosol] + L-Arginine [cytosol]
   Genes: WP_021913585.1 or WP_038443835.1

322. L-arginine transport out via proton antiport (cytoplasm to periplasm)
   L-Arginine [cytosol] + H+ [extracellular space] -> H+ [cytosol] + L-Arginine [extracellular space]
   Genes: WP_021913585.1 or WP_038443835.1

323. nonpolar-amino-acid-transporting ATPase, EC 3.6.3.22
   H2O [cytosol] + ATP [cytosol] + L-Leucine [extracellular space] -> Phosphate [cytosol] + H+ [cytosol] + ADP [cytosol] + L-Leucine [cytosol]
   Genes: WP_011742908.1 or WP_038444198.1 or WP_148304143.1

324. L-leucine transport in via sodium symport
   L-Leucine [extracellular space] + Na+ [extracellular space] <-> L-Leucine [cytosol] + Na+ [cytosol]
   Genes: WP_033499217.1

325. Branched chain amino acid:H+ symporter (Leucine)
   L-Leucine [extracellular space] + H+ [extracellular space] <-> H+ [cytosol] + L-Leucine [cytosol]
   Genes: WP_033499217.1

326. L-leucine transport in via proton antiport (vacuolar)
   L-Leucine [cytosol] + H+ [extracellular space] -> H+ [cytosol] + L-Leucine [extracellular space]
   Genes: WP_033499217.1

327. ATP phosphohydrolase (polar-amino-acid-importing), EC 3.6.3.21
   H2O [cytosol] + ATP [cytosol] + L-Histidine [extracellular space] -> Phosphate [cytosol] + H+ [cytosol] + ADP [cytosol] + L-Histidine [cytosol]
   Genes: WP_003810432.1 or WP_038444602.1

328. HISt2
   L-Histidine [extracellular space] + H+ [extracellular space] <-> H+ [cytosol] + L-Histidine [cytosol]
   Genes: WP_021913585.1 or WP_038443835.1 or WP_038443851.1 or WP_238549528.1

329. L-histidine transport in via proton antiport (vacuolar)
   L-Histidine [cytosol] + H+ [extracellular space] -> H+ [cytosol] + L-Histidine [extracellular space]
   Genes: WP_021913585.1 or WP_038443835.1 or WP_038443851.1 or WP_238549528.1

330. Cobalt-ABC transport
   H2O [cytosol] + ATP [cytosol] + Co2+ [extracellular space] -> Phosphate [cytosol] + H+ [cytosol] + ADP [cytosol] + Co2+ [cytosol]
   Genes: WP_033500164.1 or WP_038443780.1 or WP_038443858.1 or WP_038445027.1 or WP_038445502.1 or WP_051872067.1 or WP_230456865.1

331. Cobalt (Co+2) ABC transporter (periplasm)
   H2O [cytosol] + ATP [cytosol] + Co2+ [cytosol] -> Phosphate [cytosol] + H+ [cytosol] + ADP [cytosol] + Co2+ [extracellular space]
   Genes: WP_033500164.1 or WP_038443780.1 or WP_038443858.1 or WP_038445027.1 or WP_038445502.1 or WP_051872067.1 or WP_230456865.1

332. cobalt (Co+2) transport out via proton antiport (periplasm)
   Co2+ [cytosol] + 2 H+ [extracellular space] <-> 2 H+ [cytosol] + Co2+ [extracellular space]

333. ATP phosphohydrolase (polar-amino-acid-importing), EC 3.6.3.21
   H2O [cytosol] + ATP [cytosol] + L-Threonine [extracellular space] -> Phosphate [cytosol] + H+ [cytosol] + ADP [cytosol] + L-Threonine [cytosol]
   Genes: WP_003808517.1 or WP_003808719.1 or WP_011742907.1 or WP_021913646.1 or WP_148304143.1 or WP_172620212.1

334. THRt2
   L-Threonine [extracellular space] + H+ [extracellular space] <-> H+ [cytosol] + L-Threonine [cytosol]
   Genes: WP_038443835.1 or WP_038443851.1

335. L-threonine efflux transport via proton antiport (periplasm)
   L-Threonine [cytosol] + H+ [extracellular space] -> H+ [cytosol] + L-Threonine [extracellular space]
   Genes: WP_038443835.1 or WP_038443851.1

336. L-threonine  via sodium symport (periplasm)
   L-Threonine [extracellular space] + Na+ [extracellular space] <-> L-Threonine [cytosol] + Na+ [cytosol]
   Genes: WP_038443835.1 or WP_038443851.1

337. transport of l-threonine [cytosol-extraorganism](secondary antiport)
   L-Threonine [cytosol] + H+ [extracellular space] <-> H+ [cytosol] + L-Threonine [periplasm]
   Genes: WP_038443835.1 or WP_038443851.1

338. L-arabinose transport via ABC system
   H2O [cytosol] + ATP [cytosol] + L-Arabinose [extracellular space] -> Phosphate [cytosol] + H+ [cytosol] + ADP [cytosol] + L-Arabinose [cytosol]
   Genes: WP_003806539.1 or WP_033499359.1

339. L-arabinose transport via proton symport
   L-Arabinose [extracellular space] + H+ [extracellular space] <-> H+ [cytosol] + L-Arabinose [cytosol]
   Genes: WP_003811204.1 or WP_038444115.1

340. L-arabinose transport via proton antiport (periplasm)
   L-Arabinose [cytosol] + H+ [extracellular space] -> H+ [cytosol] + L-Arabinose [extracellular space]
   Genes: WP_003811204.1 or WP_038444115.1

341. nickel transport via ABC system, EC 3.6.3.24, 7.2.2.i
   H2O [cytosol] + ATP [cytosol] + Ni2+ [extracellular space] -> Phosphate [cytosol] + H+ [cytosol] + ADP [cytosol] + Ni2+ [cytosol]
   Genes: WP_033500164.1 or WP_038443858.1 or WP_038445027.1 or WP_038445502.1 or WP_051872067.1

342. Nickle (Ni+2) ABC transporter (periplasm)
   H2O [cytosol] + ATP [cytosol] + Ni2+ [cytosol] -> Phosphate [cytosol] + H+ [cytosol] + ADP [cytosol] + Ni2+ [extracellular space]
   Genes: WP_033500164.1 or WP_038443858.1 or WP_038445027.1 or WP_038445502.1 or WP_051872067.1

343. nickle (Ni+2) transport out via proton antiport (periplasm)
   Ni2+ [cytosol] + 2 H+ [extracellular space] <-> 2 H+ [cytosol] + Ni2+ [extracellular space]

344. nonpolar-amino-acid-transporting ATPase, EC 3.6.3.22
   H2O [cytosol] + ATP [cytosol] + L-Isoleucine [extracellular space] -> Phosphate [cytosol] + H+ [cytosol] + ADP [cytosol] + L-Isoleucine [cytosol]
   Genes: WP_011742908.1 or WP_038444198.1 or WP_148304143.1

345. L-isoleucine transport in via sodium symport
   L-Isoleucine [extracellular space] + Na+ [extracellular space] <-> L-Isoleucine [cytosol] + Na+ [cytosol]
   Genes: WP_033499217.1

346. Branched chain amino acid:H+ symporter (Isoleucine)
   L-Isoleucine [extracellular space] + H+ [extracellular space] <-> H+ [cytosol] + L-Isoleucine [cytosol]
   Genes: WP_033499217.1

347. L-isoleucine transport in via proton antiport (vacuolar)
   L-Isoleucine [cytosol] + H+ [extracellular space] -> H+ [cytosol] + L-Isoleucine [extracellular space]
   Genes: WP_033499217.1

348. ATP phosphohydrolase (polar-amino-acid-importing), EC 3.6.3.21
   H2O [cytosol] + ATP [cytosol] + L-Cysteine [extracellular space] -> Phosphate [cytosol] + H+ [cytosol] + ADP [cytosol] + L-Cysteine [cytosol]
   Genes: WP_003808517.1 or WP_003808719.1 or WP_021913646.1 or WP_172620212.1

349. L-cysteine export via ABC system (cytoplasm to periplasm)
   H2O [cytosol] + ATP [cytosol] + L-Cysteine [cytosol] -> Phosphate [cytosol] + H+ [cytosol] + ADP [cytosol] + L-Cysteine [extracellular space]
   Genes: WP_003808517.1 or WP_003808719.1 or WP_021913646.1 or WP_172620212.1

350. L-cysteine reversible transport via proton symport
   H+ [extracellular space] + L-Cysteine [extracellular space] <-> H+ [cytosol] + L-Cysteine [cytosol]
   Genes: WP_038443835.1 or WP_038443851.1

351. L-asparagine transport in via proton symport
   H+ [extracellular space] + L-Asparagine [extracellular space] <-> H+ [cytosol] + L-Asparagine [cytosol]
   Genes: WP_021913585.1 or WP_038443835.1 or WP_038443851.1

352. L-asparagine transport in via proton antiport (vacuolar)
   L-Asparagine [cytosol] + H+ [extracellular space] -> H+ [cytosol] + L-Asparagine [extracellular space]
   Genes: WP_021913585.1 or WP_038443835.1 or WP_038443851.1

353. L-asparagine transport via ABC system (periplasm), EC 3.6.3.21
   H2O [cytosol] + ATP [cytosol] + L-Asparagine [extracellular space] -> Phosphate [cytosol] + H+ [cytosol] + ADP [cytosol] + L-Asparagine [cytosol]
   Genes: WP_003808517.1 or WP_003808719.1 or WP_021913646.1 or WP_172620212.1

354. calcium efflux  via ABC system, EC 3.6.3.-, 3.6.3.8, 7.2.2.h
   H2O [cytosol] + ATP [cytosol] + Ca2+ [cytosol] -> Phosphate [cytosol] + H+ [cytosol] + ADP [cytosol] + Ca2+ [extracellular space]
   Genes: WP_038445239.1

355. calcium transport via ABC system, EC 3.6.3.-
   H2O [cytosol] + ATP [cytosol] + Ca2+ [extracellular space] -> Phosphate [cytosol] + H+ [cytosol] + ADP [cytosol] + Ca2+ [cytosol]
   Genes: WP_038445239.1

356. Cadmium-translocating P-type ATPase, EC 3.6.3.3, 3.6.3.46, 3.A.3.-.-
   H2O [cytosol] + ATP [cytosol] + Cd2+ [cytosol] -> Phosphate [cytosol] + H+ [cytosol] + ADP [cytosol] + Cd2+ [extracellular space]
   Genes: WP_038443780.1 or WP_038445239.1 or WP_038445502.1

357. cadmium (Cd+2) transport out via proton antiport (periplasm)
   H+ [extracellular space] + Cd2+ [cytosol] <-> H+ [cytosol] + Cd2+ [extracellular space]

358. cadmium transport in via ABC system
   H2O [cytosol] + ATP [cytosol] + Cd2+ [extracellular space] -> Phosphate [cytosol] + H+ [cytosol] + ADP [cytosol] + Cd2+ [cytosol]
   Genes: WP_038443780.1 or WP_038445239.1 or WP_038445502.1

359. Copper-transporting ATPase, EC 3.6.3.-, 3.6.3.4, 3.A.3.-.-
   H2O [cytosol] + ATP [cytosol] + Cu2+ [cytosol] -> Phosphate [cytosol] + H+ [cytosol] + ADP [cytosol] + Cu2+ [extracellular space]
   Genes: WP_038445502.1

360. Copper transport via ABC system
   H2O [cytosol] + ATP [cytosol] + Cu2+ [extracellular space] -> Phosphate [cytosol] + H+ [cytosol] + ADP [cytosol] + Cu2+ [cytosol]
   Genes: WP_038445502.1

361. monosaccharide-transporting ATPase, EC 3.6.3.17
   H2O [cytosol] + ATP [cytosol] + D-Ribose [extracellular space] -> Phosphate [cytosol] + H+ [cytosol] + ADP [cytosol] + D-Ribose [cytosol]

362. D-ribose transport out via ABC system, EC 3.A.1.2.-
   H2O [cytosol] + ATP [cytosol] + D-Ribose [cytosol] -> Phosphate [cytosol] + H+ [cytosol] + ADP [cytosol] + D-Ribose [extracellular space]